GCA_000165735.1 (dienerlab/2026_strain_course): sedoheptulose bisphosphate bypass
Organism: an organism or community that the file does not name
5 reactions and 2 genes.

1. D-fructose-1,6-bisphosphate D-glyceraldehyde-3-phosphate-lyase (glycerone-phosphate-forming) (rxn00786_c0), EC 4.1.2.13
   D-fructose-1,6-bisphosphate <-> Glyceraldehyde3-phosphate + Glycerone-phosphate  (cytosol)
   Genes: GL538208_1_637

2. Sedoheptulose 1,7-bisphosphate D-glyceraldehyde-3-phosphate-lyase (rxn01334_c0), EC 4.1.2.13
   Sedoheptulose 1,7-bisphosphate <-> Glycerone-phosphate + D-Erythrose4-phosphate  (cytosol)
   Genes: GL538208_1_637

3. D-Fructose 1-phosphate D-glyceraldehyde-3-phosphate-lyase (rxn01870_c0), EC 4.1.2.13
   D-fructose-1-phosphate <-> Glycerone-phosphate + D-Glyceraldehyde  (cytosol)
   Genes: GL538208_1_637

4. beta-D-fructose-1,6-bisphosphate D-glyceraldehyde-3-phosphate-lyase (glycerone-phosphate-forming) (rxn15116_c0), EC 4.1.2.13
   1,6-di-O-phosphonato-beta-D-fructofuranose <-> Glyceraldehyde3-phosphate + Glycerone-phosphate  (cytosol)
   Genes: GL538208_1_637

5. ATP:Sedoheptulose 7-phosphate 1-phosphotransferase (rxn01343_c0), EC 2.7.1.11
   ATP + Sedoheptulose7-phosphate -> H+ + ADP + Sedoheptulose 1,7-bisphosphate  (cytosol)
   Genes: GL538208_1_704

Genes: GL538208_1_637, GL538208_1_704